Metabolic pathways - Candidatus Portiera aleyrodidarum TV
KEGG pathway pld01100
Organism: Candidatus Portiera aleyrodidarum TV (Prokaryotes > Bacteria > other Gammaproteobacteria > Portiera)
Genes are placed on KEGG's reference pathway by orthology. The organism may not use every step.
Class: Pathway map

Lysine biosynthesis, succinyl-DAP pathway, aspartate => lysine (module M00016, complete in this genome):
Step 1: L-Aspartate <=> 4-Phospho-L-aspartate. ATP + L-Aspartate <=> ADP + 4-Phospho-L-aspartate (R00480, EC 2.7.2.4). Catalysed by aspartate kinase: PalTV_194.
Step 2: 4-Phospho-L-aspartate <=> L-Aspartate 4-semialdehyde. L-Aspartate 4-semialdehyde + Orthophosphate + NADP+ <=> 4-Phospho-L-aspartate + NADPH + H+ (R02291, EC 1.2.1.11). Catalysed by aspartate-semialdehyde dehydrogenase: asd (PalTV_046).
Step 3: L-Aspartate 4-semialdehyde <=> (2S,4S)-4-Hydroxy-2,3,4,5-tetrahydrodipicolinate. L-Aspartate 4-semialdehyde + Pyruvate <=> (2S,4S)-4-Hydroxy-2,3,4,5-tetrahydrodipicolinate + H2O (R10147, EC 4.3.3.7). Catalysed by 4-hydroxy-tetrahydrodipicolinate synthase: dapA (PalTV_169).
Step 4: (2S,4S)-4-Hydroxy-2,3,4,5-tetrahydrodipicolinate <=> 2,3,4,5-Tetrahydrodipicolinate. 2,3,4,5-Tetrahydrodipicolinate + NAD+ + H2O <=> (2S,4S)-4-Hydroxy-2,3,4,5-tetrahydrodipicolinate + NADH + H+ (R04198, EC 1.17.1.8). Catalysed by 4-hydroxy-tetrahydrodipicolinate reductase: dapB (PalTV_014). Alternatively: 2,3,4,5-Tetrahydrodipicolinate + NADP+ + H2O <=> (2S,4S)-4-Hydroxy-2,3,4,5-tetrahydrodipicolinate + NADPH + H+ (R04199, EC 1.17.1.8). Catalysed by 4-hydroxy-tetrahydrodipicolinate reductase: dapB.
Step 5: 2,3,4,5-Tetrahydrodipicolinate <=> N-Succinyl-2-L-amino-6-oxoheptanedioate. Succinyl-CoA + 2,3,4,5-Tetrahydrodipicolinate + H2O <=> CoA + N-Succinyl-2-L-amino-6-oxoheptanedioate (R04365, EC 2.3.1.117). Catalysed by 2,3,4,5-tetrahydropyridine-2,6-dicarboxylate N-succinyltransferase: dapD (PalTV_019).
Step 6: N-Succinyl-2-L-amino-6-oxoheptanedioate <=> N-Succinyl-LL-2,6-diaminoheptanedioate. N-Succinyl-LL-2,6-diaminoheptanedioate + 2-Oxoglutarate <=> N-Succinyl-2-L-amino-6-oxoheptanedioate + L-Glutamate (R04475, EC 2.6.1.17). Catalysed by acetylornithine/N-succinyldiaminopimelate aminotransferase: argD (PalTV_067).
Step 7: N-Succinyl-LL-2,6-diaminoheptanedioate <=> LL-2,6-Diaminoheptanedioate. N-Succinyl-LL-2,6-diaminoheptanedioate + H2O <=> Succinate + LL-2,6-Diaminoheptanedioate (R02734, EC 3.5.1.18). Catalysed by succinyl-diaminopimelate desuccinylase: dapE (PalTV_018).
Step 8: LL-2,6-Diaminoheptanedioate <=> meso-2,6-Diaminoheptanedioate (R02735, EC 5.1.1.7). Catalysed by diaminopimelate epimerase: dapF (PalTV_292).
Step 9: meso-2,6-Diaminoheptanedioate <=> L-Lysine. meso-2,6-Diaminoheptanedioate <=> L-Lysine + CO2 (R00451, EC 4.1.1.20). Catalysed by diaminopimelate decarboxylase: lysA (PalTV_293).

Shikimate pathway, phosphoenolpyruvate + erythrose-4P => chorismate (module M00022, complete in this genome):
Step 1: Phosphoenolpyruvate + D-Erythrose 4-phosphate <=> 2-Dehydro-3-deoxy-D-arabino-heptonate 7-phosphate. Phosphoenolpyruvate + D-Erythrose 4-phosphate + H2O <=> 2-Dehydro-3-deoxy-D-arabino-heptonate 7-phosphate + Orthophosphate (R01826, EC 2.5.1.54). Catalysed by 3-deoxy-7-phosphoheptulonate synthase: aroF (PalTV_027).
Step 2: 2-Dehydro-3-deoxy-D-arabino-heptonate 7-phosphate <=> 3-Dehydroquinate. 2-Dehydro-3-deoxy-D-arabino-heptonate 7-phosphate <=> 3-Dehydroquinate + Orthophosphate (R03083, EC 4.2.3.4). Catalysed by 3-dehydroquinate synthase: aroB (PalTV_033).
Step 3: 3-Dehydroquinate <=> 3-Dehydroshikimate. 3-Dehydroquinate <=> 3-Dehydroshikimate + H2O (R03084, EC 4.2.1.10). Catalysed by 3-dehydroquinate dehydratase II: aroQ (PalTV_220).
Step 4: 3-Dehydroshikimate <=> Shikimate. Shikimate + NADP+ <=> 3-Dehydroshikimate + NADPH + H+ (R02413, EC 1.1.1.25). Catalysed by shikimate dehydrogenase: aroE (PalTV_213).
Step 5: Shikimate <=> Shikimate 3-phosphate. ATP + Shikimate <=> ADP + Shikimate 3-phosphate (R02412, EC 2.7.1.71). Catalysed by shikimate kinase: aroK (PalTV_032).
Step 6: Shikimate 3-phosphate <=> 5-O-(1-Carboxyvinyl)-3-phosphoshikimate. Phosphoenolpyruvate + Shikimate 3-phosphate <=> Orthophosphate + 5-O-(1-Carboxyvinyl)-3-phosphoshikimate (R03460, EC 2.5.1.19). Catalysed by 3-phosphoshikimate 1-carboxyvinyltransferase: aroA (PalTV_253).
Step 7: 5-O-(1-Carboxyvinyl)-3-phosphoshikimate <=> Chorismate. 5-O-(1-Carboxyvinyl)-3-phosphoshikimate <=> Chorismate + Orthophosphate (R01714, EC 4.2.3.5). Catalysed by chorismate synthase: aroC (PalTV_042).

Tryptophan biosynthesis, chorismate => tryptophan (module M00023, complete in this genome):
Step 1: Chorismate <=> Anthranilate. Chorismate + Ammonia <=> Anthranilate + Pyruvate + H2O (R00985, EC 4.1.3.27). Catalysed by anthranilate synthase component I: trpE (PalTV_240); anthranilate synthase component II: trpG (PalTV_239). Alternatively: Chorismate + L-Glutamine <=> Anthranilate + Pyruvate + L-Glutamate (R00986, EC 4.1.3.27). Catalysed by anthranilate synthase component I: trpE; anthranilate synthase component II: trpG.
Step 2: Anthranilate <=> N-(5-Phospho-D-ribosyl)anthranilate. N-(5-Phospho-D-ribosyl)anthranilate + Diphosphate <=> Anthranilate + 5-Phospho-alpha-D-ribose 1-diphosphate (R01073, EC 2.4.2.18). Catalysed by anthranilate phosphoribosyltransferase: trpD (PalTV_238).
Step 3: N-(5-Phospho-D-ribosyl)anthranilate <=> 1-(2-Carboxyphenylamino)-1-deoxy-D-ribulose 5-phosphate (R03509, EC 5.3.1.24). Catalysed by phosphoribosylanthranilate isomerase: trpF (PalTV_048).
Step 4: 1-(2-Carboxyphenylamino)-1-deoxy-D-ribulose 5-phosphate <=> Indoleglycerol phosphate. 1-(2-Carboxyphenylamino)-1-deoxy-D-ribulose 5-phosphate <=> Indoleglycerol phosphate + CO2 + H2O (R03508, EC 4.1.1.48). Catalysed by indole-3-glycerol phosphate synthase: trpC (PalTV_237).
Step 5: Indoleglycerol phosphate <=> L-Tryptophan. L-Serine + Indoleglycerol phosphate <=> L-Tryptophan + D-Glyceraldehyde 3-phosphate + H2O (R02722, EC 4.2.1.20). Catalysed by tryptophan synthase alpha chain: trpA (PalTV_070); tryptophan synthase beta chain: trpB (PalTV_071).

Threonine biosynthesis, aspartate => homoserine => threonine (module M00018, complete in this genome):
Step 1: L-Aspartate <=> 4-Phospho-L-aspartate. Reaction R00480 (PalTV_194), as in step 1 of module M00016.
Step 2: 4-Phospho-L-aspartate <=> L-Aspartate 4-semialdehyde. Reaction R02291 (asd), as in step 2 of module M00016.
Step 3: L-Aspartate 4-semialdehyde <=> L-Homoserine. L-Homoserine + NAD+ <=> L-Aspartate 4-semialdehyde + NADH + H+ (R01773, EC 1.1.1.3). Catalysed by homoserine dehydrogenase: PalTV_092. Alternatively: L-Homoserine + NADP+ <=> L-Aspartate 4-semialdehyde + NADPH + H+ (R01775, EC 1.1.1.3). Catalysed by homoserine dehydrogenase: PalTV_092.
Step 4: L-Homoserine <=> O-Phospho-L-homoserine. ATP + L-Homoserine <=> ADP + O-Phospho-L-homoserine (R01771, EC 2.7.1.39). Catalysed by homoserine kinase type II: thrB (PalTV_297).
Step 5: O-Phospho-L-homoserine <=> L-Threonine. O-Phospho-L-homoserine + H2O <=> L-Threonine + Orthophosphate (R01466, EC 4.2.3.1). Catalysed by threonine synthase: thrC (PalTV_091).

Lycopene biosynthesis, geranylgeranyl-PP => lycopene (module M00097, complete in this genome):
Step 1: Geranylgeranyl diphosphate <=> Prephytoene diphosphate. 2 Geranylgeranyl diphosphate <=> Diphosphate + Prephytoene diphosphate (R02065, EC 2.5.1.32). Catalysed by 15-cis-phytoene synthase: crtB (PalTV_230).
Step 2: Prephytoene diphosphate <=> 15-cis-Phytoene. Prephytoene diphosphate <=> Diphosphate + 15-cis-Phytoene (R04218, EC 2.5.1.32). Catalysed by 15-cis-phytoene synthase: crtB.
Step 3: 15-cis-Phytoene <=> 15,9'-dicis-Phytofluene. Reaction R09653. No gene is listed for this step.
Step 4: 15,9'-dicis-Phytofluene <=> 9,15,9'-tricis-zeta-Carotene. Reaction R09654. No gene is listed for this step.
Step 5: 9,15,9'-tricis-zeta-Carotene <=> 9,9'-dicis-zeta-Carotene. Reaction R09655. No gene is listed for this step.
Step 6: 9,9'-dicis-zeta-Carotene <=> 7,9,9'-tricis-Neurosporene. Reaction R09656. No gene is listed for this step.
Step 7: 7,9,9'-tricis-Neurosporene <=> 7,9,7',9'-tetracis-Lycopene. Reaction R09658. No gene is listed for this step.
Step 8: 7,9,7',9'-tetracis-Lycopene <=> Lycopene. Reaction R07512. No gene is listed for this step.
Step 9: From the product of step 2: 15-cis-Phytoene <=> all-trans-Phytofluene. 15-cis-Phytoene + Acceptor <=> all-trans-Phytofluene + Reduced acceptor (R09692, EC 1.3.99.28, 1.3.99.29, 1.3.99.31). Catalysed by phytoene desaturase: crtI (PalTV_229).
Step 10: all-trans-Phytofluene <=> all-trans-zeta-Carotene. all-trans-Phytofluene + Acceptor <=> all-trans-zeta-Carotene + Reduced acceptor (R04787, EC 1.3.99.28, 1.3.99.29, 1.3.99.31). Catalysed by phytoene desaturase: crtI.
Step 11: all-trans-zeta-Carotene <=> all-trans-Neurosporene. all-trans-zeta-Carotene + Reduced acceptor + Oxygen <=> all-trans-Neurosporene + 2 H2O + Acceptor (R04798, EC 1.3.99.26, 1.3.99.28, 1.3.99.31). Catalysed by phytoene desaturase: crtI.
Step 12: all-trans-Neurosporene <=> Lycopene. all-trans-Neurosporene + Reduced acceptor + Oxygen <=> Lycopene + Acceptor + 2 H2O (R04800, EC 1.3.99.26, 1.3.99.31). Catalysed by phytoene desaturase: crtI.

Leucine biosynthesis, 2-oxoisovalerate => 2-oxoisocaproate (module M00432, complete in this genome):
Step 1: 3-Methyl-2-oxobutanoic acid + Acetyl-CoA <=> alpha-Isopropylmalate. alpha-Isopropylmalate + CoA <=> Acetyl-CoA + 3-Methyl-2-oxobutanoic acid + H2O (R01213, EC 2.3.3.13). Catalysed by 2-isopropylmalate synthase: leuA (PalTV_040).
Step 2: alpha-Isopropylmalate => (2R,3S)-3-Isopropylmalate. alpha-Isopropylmalate <=> 2-Isopropylmaleate + H2O (R03968, EC 4.2.1.33). Catalysed by 3-isopropylmalate/(R)-2-methylmalate dehydratase large subunit: leuC (PalTV_043); 3-isopropylmalate/(R)-2-methylmalate dehydratase small subunit: leuD (PalTV_044). Then: (2R,3S)-3-Isopropylmalate <=> 2-Isopropylmaleate + H2O (R04001, EC 4.2.1.33). Catalysed by 3-isopropylmalate/(R)-2-methylmalate dehydratase large subunit: leuC; 3-isopropylmalate/(R)-2-methylmalate dehydratase small subunit: leuD.
Step 3: (2R,3S)-3-Isopropylmalate <=> 4-Methyl-2-oxopentanoate. (2R,3S)-3-Isopropylmalate + NAD+ <=> (2S)-2-Isopropyl-3-oxosuccinate + NADH + H+ (R04426, EC 1.1.1.85). Catalysed by 3-isopropylmalate dehydrogenase: leuB (PalTV_045). Then: 4-Methyl-2-oxopentanoate + CO2 <=> (2S)-2-Isopropyl-3-oxosuccinate (R01652). Non-enzymatic.

Lipoic acid biosynthesis, plants and bacteria, octanoyl-ACP => dihydrolipoyl-E2/H (module M00881, complete in this genome):
Step 1: Octanoyl-[acp] <=> [Lipoyl-carrier protein E2]-N6-octanoyl-L-lysine. Octanoyl-[acp] + Lipoyl-carrier protein E2 <=> [Lipoyl-carrier protein E2]-N6-octanoyl-L-lysine + Acyl-carrier protein (R12427, EC 2.3.1.181). Catalysed by lipoyl(octanoyl) transferase: lipB (PalTV_198).
Step 2: [Lipoyl-carrier protein E2]-N6-octanoyl-L-lysine <=> Enzyme N6-(dihydrolipoyl)lysine. [Lipoyl-carrier protein E2]-N6-octanoyl-L-lysine + [Fe-S] cluster scaffold protein carrying a [4Fe-4S]2+ cluster + 2 S-Adenosyl-L-methionine + 2 Reduced [2Fe-2S] ferredoxin + 8 H+ <=> Enzyme N6-(dihydrolipoyl)lysine + [Fe-S] cluster scaffold protein + 2 Hydrogen sulfide + 4 Fe2+ + 2 L-Methionine + 2 5'-Deoxyadenosine + 2 Oxidized [2Fe-2S] ferredoxin (R12423, EC 2.8.1.8). Catalysed by lipoyl synthase: lipA (PalTV_197).
Step 3: From the substrate of step 1: Octanoyl-[acp] <=> [Glycine cleavage system H]-N6-octanoyl-L-lysine. Octanoyl-[acp] + Glycine cleavage system H <=> [Glycine cleavage system H]-N6-octanoyl-L-lysine + Acyl-carrier protein (R12428, EC 2.3.1.181). Catalysed by lipoyl(octanoyl) transferase: lipB.
Step 4: [Glycine cleavage system H]-N6-octanoyl-L-lysine <=> Dihydrolipoylprotein. [Glycine cleavage system H]-N6-octanoyl-L-lysine + [Fe-S] cluster scaffold protein carrying a [4Fe-4S]2+ cluster + 2 S-Adenosyl-L-methionine + 2 Reduced [2Fe-2S] ferredoxin + 8 H+ <=> Dihydrolipoylprotein + [Fe-S] cluster scaffold protein + 2 Hydrogen sulfide + 4 Fe2+ + 2 L-Methionine + 2 5'-Deoxyadenosine + 2 Oxidized [2Fe-2S] ferredoxin (R12424, EC 2.8.1.8). Catalysed by lipoyl synthase: lipA.

Arginine biosynthesis, ornithine => arginine (module M00844, complete in this genome):
Step 1: Carbamoyl phosphate + L-Ornithine <=> L-Citrulline. Carbamoyl phosphate + L-Ornithine <=> Orthophosphate + L-Citrulline (R01398, EC 2.1.3.3). Catalysed by ornithine carbamoyltransferase: argF (PalTV_258).
Step 2: L-Citrulline + L-Aspartate <=> N-(L-Arginino)succinate. ATP + L-Citrulline + L-Aspartate <=> AMP + Diphosphate + N-(L-Arginino)succinate (R01954, EC 6.3.4.5). Catalysed by argininosuccinate synthase: argG (PalTV_249).
Step 3: N-(L-Arginino)succinate <=> L-Arginine + Fumarate. N-(L-Arginino)succinate <=> Fumarate + L-Arginine (R01086, EC 4.3.2.1). Catalysed by argininosuccinate lyase: argH (PalTV_294).

Valine/isoleucine biosynthesis, pyruvate => valine / 2-oxobutanoate => isoleucine (module M00019, partly present):
Step 1: Pyruvate <=> (S)-2-Acetolactate. (S)-2-Acetolactate + CO2 <=> 2 Pyruvate (R00226, EC 2.2.1.6). Catalysed by acetolactate synthase I/II/III large subunit: ilvI (PalTV_098); acetolactate synthase I/III small subunit: ilvH (PalTV_097).
Step 2: (S)-2-Acetolactate <=> 3-Hydroxy-3-methyl-2-oxobutanoic acid (R05071, EC 1.1.1.86). Catalysed by ketol-acid reductoisomerase: ilvC (PalTV_096).
Step 3: 3-Hydroxy-3-methyl-2-oxobutanoic acid => (R)-2,3-Dihydroxy-3-methylbutanoate. (R)-2,3-Dihydroxy-3-methylbutanoate + NADP+ <=> 3-Hydroxy-3-methyl-2-oxobutanoic acid + NADPH + H+ (R04440, EC 1.1.1.86). Catalysed by ketol-acid reductoisomerase: ilvC.
- Alternative to steps 2-3: (S)-2-Acetolactate => (R)-2,3-Dihydroxy-3-methylbutanoate. (R)-2,3-Dihydroxy-3-methylbutanoate + NADP+ <=> (S)-2-Acetolactate + NADPH + H+ (R04439, EC 1.1.1.86). Catalysed by ketol-acid reductoisomerase: ilvC.
Step 4: (R)-2,3-Dihydroxy-3-methylbutanoate <=> 3-Methyl-2-oxobutanoic acid. (R)-2,3-Dihydroxy-3-methylbutanoate <=> 3-Methyl-2-oxobutanoic acid + H2O (R04441, EC 4.2.1.9). Catalysed by dihydroxy-acid dehydratase: ilvD (PalTV_188).
Step 5: 3-Methyl-2-oxobutanoic acid <=> L-Valine. Reaction R01214. No gene is listed for this step.
Step 6: New starting compound: 2-Oxobutanoate <=> (S)-2-Aceto-2-hydroxybutanoate. Pyruvate + 2-Oxobutanoate <=> (S)-2-Aceto-2-hydroxybutanoate + CO2 (R08648, EC 2.2.1.6). Catalysed by acetolactate synthase I/II/III large subunit: ilvI; acetolactate synthase I/III small subunit: ilvH.
Step 7: (S)-2-Aceto-2-hydroxybutanoate <=> (R)-3-Hydroxy-3-methyl-2-oxopentanoate (R05069, EC 1.1.1.86). Catalysed by ketol-acid reductoisomerase: ilvC.
Step 8: (R)-3-Hydroxy-3-methyl-2-oxopentanoate => (R)-2,3-Dihydroxy-3-methylpentanoate. (R)-2,3-Dihydroxy-3-methylpentanoate + NADP+ <=> (R)-3-Hydroxy-3-methyl-2-oxopentanoate + NADPH + H+ (R05068, EC 1.1.1.86). Catalysed by ketol-acid reductoisomerase: ilvC.
Step 9: (R)-2,3-Dihydroxy-3-methylpentanoate <=> (S)-3-Methyl-2-oxopentanoic acid. (R)-2,3-Dihydroxy-3-methylpentanoate <=> (S)-3-Methyl-2-oxopentanoic acid + H2O (R05070, EC 4.2.1.9). Catalysed by dihydroxy-acid dehydratase: ilvD.
Step 10: (S)-3-Methyl-2-oxopentanoic acid <=> L-Isoleucine. Reaction R02199. No gene is listed for this step.

Histidine biosynthesis, PRPP => histidine (module M00026, partly present):
Step 1: 5-Phospho-alpha-D-ribose 1-diphosphate <=> 1-(5-Phospho-D-ribosyl)-ATP. 1-(5-Phospho-D-ribosyl)-ATP + Diphosphate <=> ATP + 5-Phospho-alpha-D-ribose 1-diphosphate (R01071, EC 2.4.2.17). Catalysed by ATP phosphoribosyltransferase: hisG (PalTV_225); ATP phosphoribosyltransferase regulatory subunit: hisZ (PalTV_183).
Step 2: 1-(5-Phospho-D-ribosyl)-ATP <=> Phosphoribosyl-AMP. Reaction R04035. No gene is listed for this step.
Step 3: Phosphoribosyl-AMP <=> 5-(5-Phospho-D-ribosylaminoformimino)-1-(5-phosphoribosyl)-imidazole-4-carboxamide. Phosphoribosyl-AMP + H2O <=> 5-(5-Phospho-D-ribosylaminoformimino)-1-(5-phosphoribosyl)-imidazole-4-carboxamide (R04037, EC 3.5.4.19). Catalysed by phosphoribosyl-AMP cyclohydrolase: hisI (PalTV_055).
Step 4: 5-(5-Phospho-D-ribosylaminoformimino)-1-(5-phosphoribosyl)-imidazole-4-carboxamide <=> N-(5'-Phospho-D-1'-ribulosylformimino)-5-amino-1-(5''-phospho-D-ribosyl)-4-imidazolecarboxamide (R04640, EC 5.3.1.16). Catalysed by phosphoribosylformimino-5-aminoimidazole carboxamide ribotide isomerase: hisA (PalTV_300).
Step 5: N-(5'-Phospho-D-1'-ribulosylformimino)-5-amino-1-(5''-phospho-D-ribosyl)-4-imidazolecarboxamide <=> D-erythro-1-(Imidazol-4-yl)glycerol 3-phosphate. N-(5'-Phospho-D-1'-ribulosylformimino)-5-amino-1-(5''-phospho-D-ribosyl)-4-imidazolecarboxamide + L-Glutamine <=> D-erythro-1-(Imidazol-4-yl)glycerol 3-phosphate + 1-(5'-Phosphoribosyl)-5-amino-4-imidazolecarboxamide + L-Glutamate (R04558, EC 4.3.2.10). Catalysed by imidazole glycerol-phosphate synthase subunit HisF: hisF (PalTV_299); imidazole glycerol-phosphate synthase subunit HisH: hisH (PalTV_301).
Step 6: D-erythro-1-(Imidazol-4-yl)glycerol 3-phosphate <=> 3-(Imidazol-4-yl)-2-oxopropyl phosphate. D-erythro-1-(Imidazol-4-yl)glycerol 3-phosphate <=> 3-(Imidazol-4-yl)-2-oxopropyl phosphate + H2O (R03457, EC 4.2.1.19). Catalysed by imidazoleglycerol-phosphate dehydratase: hisB (PalTV_302).
Step 7: 3-(Imidazol-4-yl)-2-oxopropyl phosphate <=> L-Histidinol phosphate. L-Histidinol phosphate + 2-Oxoglutarate <=> 3-(Imidazol-4-yl)-2-oxopropyl phosphate + L-Glutamate (R03243, EC 2.6.1.9). Catalysed by histidinol-phosphate aminotransferase: hisC (PalTV_298).
Step 8: L-Histidinol phosphate <=> L-Histidinol. Reaction R03013. No gene is listed for this step.
Step 9: L-Histidinol <=> L-Histidinal. Reaction R03012. No gene is listed for this step.
Step 10: L-Histidinal <=> L-Histidine. Reaction R01163. No gene is listed for this step.

Pentose phosphate pathway, oxidative phase, glucose-6P => ribulose-5P (module M00006, partly present):
Step 1: beta-D-Glucose 6-phosphate <=> D-Glucono-1,5-lactone 6-phosphate. beta-D-Glucose 6-phosphate + NADP+ <=> D-Glucono-1,5-lactone 6-phosphate + NADPH + H+ (R02736, EC 1.1.1.363, 1.1.1.49). Catalysed by glucose-6-phosphate 1-dehydrogenase: zwf (PalTV_216). Alternatively: beta-D-Glucose 6-phosphate + NAD+ <=> D-Glucono-1,5-lactone 6-phosphate + NADH + H+ (R10907, EC 1.1.1.363). Catalysed by glucose-6-phosphate 1-dehydrogenase: zwf.
Step 2: D-Glucono-1,5-lactone 6-phosphate <=> 6-Phospho-D-gluconate. Reaction R02035. No gene is listed for this step.
Step 3: 6-Phospho-D-gluconate <=> D-Ribulose 5-phosphate. 6-Phospho-D-gluconate + NADP+ <=> D-Ribulose 5-phosphate + CO2 + NADPH + H+ (R01528, EC 1.1.1.44). Catalysed by 6-phosphogluconate dehydrogenase: gnd (PalTV_171). Alternatively: 6-Phospho-D-gluconate + NAD+ <=> D-Ribulose 5-phosphate + CO2 + NADH + H+ (R10221, EC 1.1.1.343). Catalysed by 6-phosphogluconate dehydrogenase: gnd.

Isoleucine biosynthesis, pyruvate => 2-oxobutanoate (module M00535, partly present):
Step 1: Pyruvate <=> (R)-2-Methylmalate. Reaction R07399. No gene is listed for this step.
Step 2: (R)-2-Methylmalate <=> 2-Methylmaleate. (R)-2-Methylmalate <=> 2-Methylmaleate + H2O (R03896, EC 4.2.1.35). Catalysed by 3-isopropylmalate/(R)-2-methylmalate dehydratase large subunit: leuC; 3-isopropylmalate/(R)-2-methylmalate dehydratase small subunit: leuD.
Step 3: 2-Methylmaleate <=> D-erythro-3-Methylmalate. 2-Methylmaleate + H2O <=> D-erythro-3-Methylmalate (R03898, EC 4.2.1.35). Catalysed by 3-isopropylmalate/(R)-2-methylmalate dehydratase large subunit: leuC; 3-isopropylmalate/(R)-2-methylmalate dehydratase small subunit: leuD.
Step 4: D-erythro-3-Methylmalate <=> 2-Oxobutanoate. 2-Oxobutanoate + CO2 + NADH + H+ <=> D-erythro-3-Methylmalate + NAD+ (R00994, EC 1.1.1.85). Catalysed by 3-isopropylmalate dehydrogenase: leuB.

Zeaxanthin biosynthesis, lycopene => beta-carotene => zeaxanthin (module M01045, partly present):
Step 1: Lycopene <=> gamma-Carotene (R05341, EC 5.5.1.19). Catalysed by lycopene beta-cyclase: crtY (PalTV_231).
Step 2: gamma-Carotene <=> beta-Carotene (R03824, EC 5.5.1.19). Catalysed by lycopene beta-cyclase: crtY.
Step 3: beta-Carotene => beta-Cryptoxanthin. Reaction R07558. No gene is listed for this step.
Step 4: beta-Cryptoxanthin => Zeaxanthin. Reaction R07559. No gene is listed for this step.

Further reactions:
- alpha-D-Glucose <=> alpha-D-Glucose 6-phosphate. ATP + alpha-D-Glucose <=> ADP + alpha-D-Glucose 6-phosphate (R01786, EC 2.7.1.2). Catalysed by glucokinase: glk (PalTV_215).
- L-Glutamate <=> L-Glutamyl-tRNA(Glu). tRNA(Glu) + L-Glutamate + ATP <=> L-Glutamyl-tRNA(Glu) + Diphosphate + AMP (R05578, EC 6.1.1.17). Catalysed by glutamyl-tRNA synthetase: gltX (PalTV_078).
- Glycine <=> Ammonia. Glycine + Tetrahydrofolate + NAD+ <=> 5,10-Methylenetetrahydrofolate + Ammonia + CO2 + NADH + H+ (R01221, EC 1.4.1.27). Catalysed by dihydrolipoyl dehydrogenase: lpd (PalTV_075).
- L-Homocysteine <=> L-Methionine. 5-Methyltetrahydropteroyltri-L-glutamate + L-Homocysteine <=> Tetrahydropteroyltri-L-glutamate + L-Methionine (R04405, EC 2.1.1.14). Catalysed by 5-methyltetrahydropteroyltriglutamate--homocysteine methyltransferase: metE (PalTV_028).
- Enzyme N6-(dihydrolipoyl)lysine <=> Enzyme N6-(lipoyl)lysine. Enzyme N6-(dihydrolipoyl)lysine + NAD+ <=> Enzyme N6-(lipoyl)lysine + NADH + H+ (R07618, EC 1.8.1.4). Catalysed by dihydrolipoyl dehydrogenase: lpd.
- N-Acetyl-L-glutamate 5-semialdehyde <=> N-Acetylornithine. N-Acetylornithine + 2-Oxoglutarate <=> N-Acetyl-L-glutamate 5-semialdehyde + L-Glutamate (R02283, EC 2.6.1.11). Catalysed by acetylornithine/N-succinyldiaminopimelate aminotransferase: argD.
- Anthraniloyl-CoA <=> 2-Methylquinolin-4-ol. Anthraniloyl-CoA + 2 Malonyl-CoA <=> 2-Methylquinolin-4-ol + 3 CO2 + 3 CoA (R12049, EC 2.3.1.-). Catalysed by acyl carrier protein: acpP (PalTV_037).
- Indoleglycerol phosphate <=> Indole. Indoleglycerol phosphate <=> Indole + D-Glyceraldehyde 3-phosphate (R02340, EC 4.2.1.20). Catalysed by tryptophan synthase alpha chain: trpA; tryptophan synthase beta chain: trpB.
- 5,10-Methylenetetrahydrofolate <=> 5-Methyltetrahydrofolate. 5-Methyltetrahydrofolate + NAD+ <=> 5,10-Methylenetetrahydrofolate + NADH + H+ (R07168, EC 1.5.1.54). Catalysed by methylenetetrahydrofolate reductase (NADH): metF (PalTV_218).
- L-Glutamine <=> Carbamoyl phosphate. 2 ATP + L-Glutamine + HCO3- + H2O <=> 2 ADP + Orthophosphate + L-Glutamate + Carbamoyl phosphate (R00575, EC 6.3.5.5). Catalysed by carbamoyl-phosphate synthase large subunit: carB (PalTV_012); carbamoyl-phosphate synthase small subunit: carA (PalTV_013).
- L-Threonine <=> 2-Oxobutanoate. L-Threonine <=> 2-Oxobutanoate + Ammonia (R00996, EC 4.3.1.19). Catalysed by threonine dehydratase: ilvA (PalTV_277).
- L-Tyrosine <=> 3-(4-Hydroxyphenyl)pyruvate. L-Tyrosine + 2-Oxoglutarate <=> 3-(4-Hydroxyphenyl)pyruvate + L-Glutamate (R00734, EC 2.6.1.9). Catalysed by histidinol-phosphate aminotransferase: hisC.
- L-Serine <=> Pyruvate. L-Serine <=> Pyruvate + Ammonia (R00220, EC 4.3.1.19). Catalysed by threonine dehydratase: ilvA.
- Dihydrolipoylprotein <=> Lipoylprotein. Dihydrolipoylprotein + NAD+ <=> Lipoylprotein + NADH + H+ (R03815, EC 1.8.1.4). Catalysed by dihydrolipoyl dehydrogenase: lpd.
- delta-Carotene <=> alpha-Carotene (R06962, EC 5.5.1.19). Catalysed by lycopene beta-cyclase: crtY.
- Chorismate <=> Prephenate (R01715, EC 5.4.99.5). Catalysed by chorismate mutase / prephenate dehydratase: pheA (PalTV_254).
- Prephenate <=> Phenylpyruvate. Prephenate <=> Phenylpyruvate + H2O + CO2 (R01373, EC 4.2.1.51). Catalysed by chorismate mutase / prephenate dehydratase: pheA.
- Phenylpyruvate <=> L-Phenylalanine. L-Phenylalanine + 2-Oxoglutarate <=> Phenylpyruvate + L-Glutamate (R00694, EC 2.6.1.9). Catalysed by histidinol-phosphate aminotransferase: hisC.
- L-Arogenate <=> L-Phenylalanine. L-Arogenate <=> L-Phenylalanine + H2O + CO2 (R00691, EC 4.2.1.51). Catalysed by chorismate mutase / prephenate dehydratase: pheA.
- Ubiquinone + NADH + H+ => Ubiquinol + NAD+. Ubiquinone + NADH + H+ + 4 H+ <=> Ubiquinol + NAD+ + 4 H+ (R11945, EC 7.1.1.2). Catalysed by NADH-quinone oxidoreductase subunit A: nuoA (PalTV_279); NADH-quinone oxidoreductase subunit B: nuoB (PalTV_280); NADH-quinone oxidoreductase subunit E: nuoE (PalTV_282); NADH-quinone oxidoreductase subunit F: nuoF (PalTV_283); NADH-quinone oxidoreductase subunit G: nuoG (PalTV_284); NADH-quinone oxidoreductase subunit H: nuoH (PalTV_285); NADH-quinone oxidoreductase subunit I: nuoI (PalTV_286); NADH-quinone oxidoreductase subunit J: nuoJ (PalTV_287); NADH-quinone oxidoreductase subunit K: nuoK (PalTV_288); NADH-quinone oxidoreductase subunit L: nuoL (PalTV_289); NADH-quinone oxidoreductase subunit M: nuoM (PalTV_290); NADH-quinone oxidoreductase subunit N: nuoN (PalTV_291); NADH-quinone oxidoreductase subunit C/D: nuoC (PalTV_281).
- D-Ribose 5-phosphate <=> 5-Phospho-alpha-D-ribose 1-diphosphate. ATP + D-Ribose 5-phosphate <=> AMP + 5-Phospho-alpha-D-ribose 1-diphosphate (R01049, EC 2.7.6.1). Catalysed by ribose-phosphate pyrophosphokinase: prs (PalTV_233).
- 2-Oxoadipate <=> Glutaryl-CoA. 2-Oxoadipate + CoA + NAD+ <=> Glutaryl-CoA + CO2 + NADH + H+ (R01933, EC 1.2.1.-). Catalysed by dihydrolipoyl dehydrogenase: lpd; 2-oxoglutarate dehydrogenase E2 component (dihydrolipoamide succinyltransferase): sucB (PalTV_076).
- L-Glutamate <=> L-Glutamine. L-Glutamine + H2O <=> L-Glutamate + Ammonia (R00256, EC 6.3.5.5). Catalysed by carbamoyl-phosphate synthase large subunit: carB; carbamoyl-phosphate synthase small subunit: carA.
- Pyruvate <=> Acetyl-CoA. Pyruvate + CoA + NAD+ <=> Acetyl-CoA + CO2 + NADH + H+ (R00209, EC 1.2.1.104). Catalysed by pyruvate dehydrogenase E1 component: aceE (PalTV_168); dihydrolipoyl dehydrogenase: lpd; pyruvate dehydrogenase E2 component (dihydrolipoyllysine-residue acetyltransferase): aceF (PalTV_167).
- 2-Oxoglutarate <=> Succinyl-CoA. 2-Oxoglutarate + CoA + NAD+ <=> Succinyl-CoA + CO2 + NADH + H+ (R08549, EC 1.2.1.105). Catalysed by 2-oxoglutarate dehydrogenase E1 component: sucA (PalTV_077); dihydrolipoyl dehydrogenase: lpd; 2-oxoglutarate dehydrogenase E2 component (dihydrolipoamide succinyltransferase): sucB.
- Dimethylallyl diphosphate <=> tRNA containing 6-isopentenyladenosine. Dimethylallyl diphosphate + tRNA adenine <=> Diphosphate + tRNA containing 6-isopentenyladenosine (R01122, EC 2.5.1.75). Catalysed by tRNA dimethylallyltransferase: miaA (PalTV_185).
- beta-D-Glucose <=> beta-D-Glucose 6-phosphate. ATP + beta-D-Glucose <=> ADP + beta-D-Glucose 6-phosphate (R01600, EC 2.7.1.2). Catalysed by glucokinase: glk.
- Heme <=> Heme O. Heme + H2O + trans,trans-Farnesyl diphosphate <=> Heme O + Diphosphate (R07411, EC 2.5.1.141). Catalysed by heme o synthase: cyoE (PalTV_151).
- UMP <=> Uracil. UMP + Diphosphate <=> Uracil + 5-Phospho-alpha-D-ribose 1-diphosphate (R00966, EC 2.4.2.9). Catalysed by uracil phosphoribosyltransferase: upp (PalTV_242).
- Links Ubiquinol and Ubiquinone. 2 Ubiquinol + Oxygen + 8 H+ <=> 2 Ubiquinone + 2 H2O + 8 H+ (R11335, EC 7.1.1.3). Catalysed by cytochrome o ubiquinol oxidase subunit II: cyoA (PalTV_155); cytochrome o ubiquinol oxidase subunit I: cyoB (PalTV_154).
- Indole <=> L-Tryptophan. L-Serine + Indole <=> L-Tryptophan + H2O (R00674, EC 4.2.1.20). Catalysed by tryptophan synthase alpha chain: trpA; tryptophan synthase beta chain: trpB.
- Cardiolipin <=> Phosphatidylglycerol. 2 Phosphatidylglycerol <=> Cardiolipin + Glycerol (R07390, EC 2.7.8.-). Catalysed by cardiolipin synthase A/B: cls (PalTV_205).
- D-Glucose 6-phosphate <=> D-Glucose. ATP + D-Glucose <=> ADP + D-Glucose 6-phosphate (R00299, EC 2.7.1.2). Catalysed by glucokinase: glk.
- Carbamate <=> Carbamoyl phosphate. ATP + Carbamate <=> ADP + Carbamoyl phosphate (R01395, EC 6.3.5.5). Catalysed by carbamoyl-phosphate synthase large subunit: carB; carbamoyl-phosphate synthase small subunit: carA.
- L-Selenocysteine <=> L-Alanine + Hydrogen selenide. L-Selenocysteine + Reduced acceptor <=> Hydrogen selenide + L-Alanine + Acceptor (R03599, EC 4.4.1.16). Catalysed by cysteine desulfurase / selenocysteine lyase: sufS (PalTV_179).
- Glutaminyl-tRNA <=> L-Glutamine. ATP + L-Glutamine + tRNA(Gln) <=> AMP + Diphosphate + Glutaminyl-tRNA (R03652, EC 6.1.1.18). Catalysed by glutaminyl-tRNA synthetase: glnS (PalTV_212).
- Glutaminyl-tRNA <=> L-Glutamyl-tRNA(Gln). Glutaminyl-tRNA + L-Glutamate + Orthophosphate + ADP <=> L-Glutamyl-tRNA(Gln) + L-Glutamine + ATP + H2O (R03905, EC 6.3.5.7). Catalysed by aspartyl-tRNA(Asn)/glutamyl-tRNA(Gln) amidotransferase subunit A: gatA (PalTV_227); aspartyl-tRNA(Asn)/glutamyl-tRNA(Gln) amidotransferase subunit B: gatB (PalTV_228).
- Selenohomocysteine <=> L-Selenomethionine. Selenohomocysteine + 5-Methyltetrahydropteroyltri-L-glutamate <=> L-Selenomethionine + Tetrahydropteroyltri-L-glutamate (R09365, EC 2.1.1.14). Catalysed by 5-methyltetrahydropteroyltriglutamate--homocysteine methyltransferase: metE.

Other genes on the map:
- atpB (PalTV_266): ATP synthase F0, [K02108]
- atpF (PalTV_264): ATP synthase F0, [K02109]
- atpE (PalTV_265): ATP synthase F0, [K02110]
- atpA (PalTV_262): ATP synthase F1, alpha subunit [K02111; EC 7.1.2.2, 7.2.2.1]
- atpD (PalTV_260): ATP synthase F1, beta subunit [K02112; EC 7.1.2.2, 7.2.2.1]
- atpH (PalTV_263): ATP synthase F1, delta subunit [K02113]
- atpC (PalTV_259): ATP synthase F1, epsilon subunit [K02114]
- atpG (PalTV_261): ATP synthase F1, gamma subunit [K02115]
- cyoC (PalTV_153): cytochrome bo3 quinol oxidase subunit 3 [K02299]
- cyoD (PalTV_152): cytochrome bo3 quinol oxidase subunit 4 [K02300]

Modules complete in this genome:
- Shikimate pathway, phosphoenolpyruvate + erythrose-4P => chorismate (M00022)
- Tryptophan biosynthesis, chorismate => tryptophan (M00023)
- NADH:quinone oxidoreductase, prokaryotes (M00144)
- PRPP biosynthesis, ribose-5P => PRPP (M00005)
- Lysine biosynthesis, succinyl-DAP pathway, aspartate => lysine (M00016)
- Threonine biosynthesis, aspartate => homoserine => threonine (M00018)
- Lycopene biosynthesis, geranylgeranyl-PP => lycopene (M00097)
- Cytochrome o ubiquinol oxidase (M00417)
- F-type ATPase, prokaryotes and chloroplasts (M00157)
- Leucine biosynthesis, 2-oxoisovalerate => 2-oxoisocaproate (M00432)
- Pyruvate oxidation, pyruvate => acetyl-CoA (M00307)
- Arginine biosynthesis, ornithine => arginine (M00844)
- Lipoic acid biosynthesis, plants and bacteria, octanoyl-ACP => dihydrolipoyl-E2/H (M00881)
